One subsystem of Anaerotignum_propionicum_DSM_1682_strain_X2_SEED_model (Waschina/gapseqEval), a genome-scale metabolic model of Anaerotignum propionicum DSM 1682: 6 reactions and 5 genes.
The model file names no subsystems; reactions are grouped by the subsystem or pathway that their identifiers have in BiGG, VMH, KEGG or MetaCyc, so a group may be only a fragment of its pathway.

1. ATP:4-amino-5-hydroxymethyl-2-methylpyrimidine 5-phosphotransferase, EC 2.7.1.49
   ATP + Toxopyrimidine <-> ADP + H+ + 4-Amino-5-phosphomethyl-2-methylpyrimidine  (cytosol_0)
   Genes: fig|991789.25.peg.3122

2. ATP:4-amino-2-methyl-5-phosphomethylpyrimidine phosphotransferase, EC 2.7.4.7
   ATP + H+ + 4-Amino-5-phosphomethyl-2-methylpyrimidine <-> ADP + 4-Amino-2-methyl-5-diphosphomethylpyrimidine  (cytosol_0)
   Genes: fig|991789.25.peg.3122

3. 2 methyl 4 amino 5 hydroxymethylpyrimidine diphosphate 4 methyl 5 2 phosphoethyl thiazole 2 methyl 4 aminopyridine 5 methenyltransferase, EC 2.5.1.3
   4-Methyl-5--2-phosphoethyl-thiazole + 4-Amino-2-methyl-5-diphosphomethylpyrimidine <-> PPi + Thiamine phosphate  (cytosol_0)
   Genes: fig|991789.25.peg.143

4. ATP thiamine diphosphotransferase, EC 2.7.6.2
   ATP + Thiamin <-> AMP + TPP + H+  (cytosol_0)
   Genes: fig|991789.25.peg.2463

5. 1-Deoxy-D-xylulose-5-phosphate pyruvate-lyase (carboxylating), EC 2.2.1.7
   Pyruvate + H+ + Glyceraldehyde3-phosphate -> CO2 + 1-deoxy-D-xylulose5-phosphate  (cytosol_0)
   Genes: fig|991789.25.peg.2240

6. ATP:4-methyl-5-(2-hydroxyethyl)-thiazole 2-phosphotransferase, EC 2.7.1.50
   ATP + 4-Methyl-5--2-hydroxyethyl-thiazole <-> ADP + H+ + 4-Methyl-5--2-phosphoethyl-thiazole  (cytosol_0)
   Genes: fig|991789.25.peg.142

Genes: fig|991789.25.peg.143, fig|991789.25.peg.3122, fig|991789.25.peg.2463, fig|991789.25.peg.2240, fig|991789.25.peg.142

Subsystem: Thiamine metabolism